2-Acyl-sn-glycero-3-phosphoethanolamine (N-C12:0) metabolism (SMP0696737)

Organism: Campylobacter upsaliensis JV21
Category: Metabolite Pathway / Metabolic
Propagated by homology from SMP0653513

Summary
The metabolism of 1-Acyl-sn-glycero-3-phosphoethanolamine compounds represents a tightly coordinated sequence of biosynthetic and degradative processes that connect lipid metabolism with central carbon pathways such as glycolysis. The pathway typically begins with the formation of glycerol 3-phosphate, generated through the NADPH-dependent reduction of dihydroxyacetone phosphate (DHAP) by glycerol-3-phosphate dehydrogenase, linking the lipid pathway to glycolytic intermediates. This glycerol 3-phosphate then serves as a foundational scaffold for phospholipid biosynthesis. In the first acylation step, glycerol-3-phosphate acyltransferase transfers an acyl group from a corresponding acyl-CoA (such as lauroyl-, myristoyl-, or palmitoyl-CoA) to the sn-1 position, producing a lysophosphatidic acid (LysoPA) species. A second acyl chain, typically unsaturated, is added at the sn-2 position by 1-acylglycerol-3-phosphate O-acyltransferase, forming a fully acylated phosphatidic acid (PA). This PA is then activated by CDP-diglyceride synthetase using cytidine triphosphate (CTP) to yield CDP-diacylglycerol (CDP-DG), a key intermediate in the biosynthesis of phospholipids. Through the action of phosphatidylserine synthase, L-serine is incorporated to form phosphatidylserine (PS), which is subsequently decarboxylated by phosphatidylserine decarboxylase to produce phosphatidylethanolamine (PE). This PE can then undergo N-acylation of its ethanolamine headgroup, catalyzed by phospholipase A1, which transfers an additional acyl group (often saturated) from an acyl-CoA to form 1-Acyl-sn-glycero-3-phosphoethanolamine (N-acyl-PE). At this point, the N-acyl-PE molecule may function as a membrane-associated signaling or structural lipid. However, it can also be routed back into central metabolism. Glycerophosphoryl diester phosphodiesterase hydrolyzes the compound to yield 1-acyl-sn-glycerol 3-phosphate, ethanolamine, and a proton. The liberated ethanolamine is further catabolized by ethanolamine ammonia-lyase, which converts it into acetaldehyde and ammonia. Acetaldehyde is then oxidized by acetaldehyde dehydrogenase in the presence of NAD⁺ and Coenzyme A to form acetyl-CoA, a core metabolic intermediate that feeds directly into the TCA cycle or glycolysis via the acetyl-CoA.